# Methylglyoxal Degradation IV (SMP0529882)

Organism: Akkermansia muciniphila ATCC BAA-835
Category: Metabolite Pathway / Metabolic
Propagated by homology from SMP0002090

## Summary
Methylglyoxal, also known as pyruvaldehyde, is a cytotoxic compound derived from pyruvic acid. In E. coli, there are at least eight pathways that are responsible for the detoxification of methylglyoxal. The first reaction in this pathway is the reduction of pyruvaldehyde to (S)-lactaldehyde, along with the cofactor NADH, catalyzed by 2,5-diketo-D-gluconic acid reductase subunits A and B. Following this, (S)-lactaldehyde is dehydrogenated into L-lactic acid by the lactaldehyde dehydrogenase enzyme, also using NAD as a cofactor. Finally, L-lactic acid is converted to pyruvic acid by L-lactate dehydrogenase in a reaction involving the reduction of an electron acceptor. Pyruvic acid is then used in glycolysis and pyruvate dehydrogenase pathways.